Microcystis_aeruginosa_PCC_9443_net_KBase_model (jackmeersman/ComputationalBiologyResearch): Chloroalkane and chloroalkene degradation
Organism: Microcystis aeruginosa PCC 9443
3 reactions and 4 genes.
The model file names no subsystems; reactions are grouped by the subsystem or pathway that their identifiers have in BiGG, VMH, KEGG or MetaCyc, so a group may be only a fragment of its pathway.

1. trans-3-Chloro-2-propene-1-ol:NAD+ oxidoreductase (rxn14054_c0), EC 1.1.1.1
   NAD + trans-3-Chloro-2-propene-1-ol <-> NADH + H+ + 3-Chloroallyl aldehyde  (cytosol_0)
   Genes: kb|g.24952.CDS.4801 or kb|g.24952.CDS.4591

2. cis-3-Chloro-2-propene-1-ol:NAD+ oxidoreductase (rxn14089_c0), EC 1.1.1.1
   NAD + cis-3-Chloro-2-propene-1-ol <-> NADH + H+ + cis-3-Chloroallyl aldehyde  (cytosol_0)
   Genes: kb|g.24952.CDS.4591 or kb|g.24952.CDS.4801

3. dichloromethane chloride lyase adding H2O chloride hydrolysing formaldehyde forming (rxn00428_c0), EC 4.5.1.3
   H2O + Dichloromethane <-> Formaldehyde + 2 H+ + 2 Cl-  (cytosol_0)
   Genes: kb|g.24952.CDS.4256 or kb|g.24952.CDS.1199